One subsystem of Path2Models BMID000000142347, a genome-scale metabolic model of Aequorivita sublithincola (strain DSM 14238 / LMG 21431 / ACAM 643 / 9-3): 5 reactions and 7 genes.
The model assigns no subsystems; reactions are grouped by the KEGG pathway of their KEGG reaction, so a group may be only a fragment of its pathway. Arrows are two-way because the pipeline did not curate directions.

1. 5,10-Methylenetetrahydrofolate:glycine hydroxymethyltransferase, EC 2.1.2.1
   (6R)-5,10-methylenetetrahydrofolate + H2O + glycine <-> L-serine + (6S)-5,6,7,8-tetrahydrofolate  (intracellular)
   Genes: Aeqsu_2459 or Aeqsu_2191

2. (5-Glutamyl)-peptide:amino-acid 5-glutamyltransferase, EC 2.3.2.2
   H2O + gamma-Glutamyl-beta-cyanoalanine <-> H(+) + 3-cyano-L-alaninate + L-glutamate  (intracellular)
   Genes: Aeqsu_2954

3. gamma-Glutamyl-beta-aminopropiononitrile amidohydrolase, EC 2.3.2.2
   H2O + gamma-glutamyl-beta-aminopropiononitrile <-> β-aminopropionitrile + L-glutamate  (intracellular)
   Genes: Aeqsu_2954

4. L-Asparagine amidohydrolase, EC 3.5.1.1, 3.5.1.38, 3.5.5.4
   NH4(+) + L-aspartate(1-) <-> L-asparagine zwitterion + H2O  (intracellular)
   Genes: Aeqsu_1442 or Aeqsu_1203 or Aeqsu_2598 or Aeqsu_2916

5. L-aspartate:ammonia ligase (AMP-forming), EC 6.3.1.1, 6.3.5.4
   H(+) + diphosphate(3-) + AMP + L-asparagine zwitterion <-> NH4(+) + ATP + L-aspartate(1-)  (intracellular)
   Genes: Aeqsu_1203 or Aeqsu_1442 or Aeqsu_2598 or Aeqsu_2916

Genes: Aeqsu_1442, Aeqsu_1203, Aeqsu_2598, Aeqsu_2916, Aeqsu_2459, Aeqsu_2191, Aeqsu_2954

Subsystem: Cyanoamino acid metabolism